AGORA2 Enterococcus faecalis B939: Purine synthesis
Organism: Enterococcus faecalis B939
11 reactions and 12 genes.

1. adenylsuccinate lyase (ADSL1r), EC 4.3.2.2
   N6-(1,2-Dicarboxyethyl)-AMP ⇌ AMP + Fumarate  (cytosol)
   Genes: SC3_RS16910

2. adenylosuccinate lyase (ADSL2r), EC 4.3.2.2
   (S)-2-[5-Amino-1-(5-phospho-D-ribosyl)imidazole-4-carboxamido]succinate ⇌ 5-Amino-1-(5-Phospho-D-ribosyl)imidazole-4-carboxamide + Fumarate  (cytosol)
   Genes: SC3_RS16910

3. Phosphoribosylaminoimidazolecarboxamide Formyltransferase (AICART), EC 2.1.2.3
   10-Formyltetrahydrofolate + 5-Amino-1-(5-Phospho-D-ribosyl)imidazole-4-carboxamide ⇌ 5-Formamido-1-(5-phospho-D-ribosyl)imidazole-4-carboxamide + 5,6,7,8-Tetrahydrofolate  (cytosol)
   Genes: 1157367.3.1697_12.peg

4. IMP Cyclohydrolase (IMPC), EC 2.1.2.3, 3.5.4.10
   H2O + IMP ⇌ 5-Formamido-1-(5-phospho-D-ribosyl)imidazole-4-carboxamide  (cytosol)
   Genes: 1157367.3.1697_12.peg

5. Glutamine Phosphoribosyldiphosphate Amidotransferase (GLUPRT), EC 2.4.2.14
   L-glutamine + H2O + 5-Phospho-alpha-D-ribose 1-diphosphate → L-glutamate + Diphosphate + 5-Phospho-beta-D-ribosylamine  (cytosol)
   Genes: 1157367.3.1700.peg

6. phosphoribosylglycinamide synthetase (PRAGS), EC 6.3.4.13
   ATP + Glycine + 5-Phospho-beta-D-ribosylamine → ADP + N1-(5-Phospho-D-ribosyl)glycinamide + H+ + phosphate  (cytosol)
   Genes: 1157367.3.1696.peg

7. phosphoribosylglycinamide formyltransferase, irreversible (GARFTi), EC 2.1.2.2
   10-Formyltetrahydrofolate + N1-(5-Phospho-D-ribosyl)glycinamide → N2-Formyl-N1-(5-phospho-D-ribosyl)glycinamide + H+ + 5,6,7,8-Tetrahydrofolate  (cytosol)
   Genes: 1157367.3.1698_3.peg

8. Phosphoribosylformylglycinamidine Synthase (PRFGS), EC 6.3.5.3
   ATP + N2-Formyl-N1-(5-phospho-D-ribosyl)glycinamide + L-glutamine + H2O → ADP + 2-(Formamido)-N1-(5-phospho-D-ribosyl)acetamidine + L-glutamate + H+ + phosphate  (cytosol)
   Genes: 1157367.3.1701_5.peg or 1157367.3.1702_6.peg or 1157367.3.1703_7.peg

9. phosphoribosylaminoimidazole synthase (PRAIS), EC 6.3.3.1
   ATP + 2-(Formamido)-N1-(5-phospho-D-ribosyl)acetamidine → ADP + 5-amino-1-(5-phospho-D-ribosyl)imidazole + 2 H+ + phosphate  (cytosol)
   Genes: 1157367.3.1699_8.peg

10. Phosphoribosylaminoimidazole carboxylase (AIRC4), EC 4.1.1.21
   5-amino-1-(5-phospho-D-ribosyl)imidazole + ATP + Bicarbonate → 5-amino-1-(5-phospho-D-ribosyl)imidazole-4-carboxylate + ADP + H+ + phosphate  (cytosol)
   Genes: 1157367.3.1705_15.peg or 1157367.3.2198_15.peg

11. phosphoribosylaminoimidazolesuccinocarboxamide synthase (PRASCSi), EC 6.3.2.6
   5-amino-1-(5-phospho-D-ribosyl)imidazole-4-carboxylate + L-aspartate + ATP → (S)-2-[5-Amino-1-(5-phospho-D-ribosyl)imidazole-4-carboxamido]succinate + ADP + H+ + phosphate  (cytosol)
   Genes: 1157367.3.1704_10.peg

Genes: SC3_RS16910, 1157367.3.1697_12.peg, 1157367.3.1705_15.peg, 1157367.3.2198_15.peg, 1157367.3.1698_3.peg, 1157367.3.1700.peg, 1157367.3.1696.peg, 1157367.3.1699_8.peg, 1157367.3.1704_10.peg, 1157367.3.1701_5.peg, 1157367.3.1702_6.peg, 1157367.3.1703_7.peg